# Cornified envelope formation - Bifidobacterium adolescentis JCM 19861
KEGG pathway bfj04382
Organism: Bifidobacterium adolescentis JCM 19861 (Prokaryotes > Bacteria > Actinomycetota > Bifidobacterium)
Genes are placed on KEGG's reference pathway by orthology. The organism may not use every step.
Class: Organismal Systems > Development and regeneration

[Genes]
  B19861_15060: glycoside hydrolase family 30 protein [K01201; EC 3.2.1.45]
  B19861_02700: C1 family peptidase [K01372; EC 3.4.22.40]
  B19861_11500: C1 family peptidase [K01372; EC 3.4.22.40]
